Pathway: Nitrogen metabolism - Vibrio sp. HB236076
KEGG pathway vih00910
Organism: Vibrio sp. HB236076 (Prokaryotes > Bacteria > other Gammaproteobacteria > Vibrio)
Derived from the reference map by orthology, which does not show that the pathway is active here.
Only part of this genome's gene assignments is listed here.
Class: Metabolism > Energy metabolism

The biological process of the nitrogen cycle is a complex interplay among different microorganisms catalyzing different reactions, where nitrogen is found in various oxidation states ranging from +5 in nitrate to -3 in ammonia. The core nitrogen cycle involves four reduction pathways and two oxidation pathways. Nitrogen fixation is the process of reducing atmospheric molecular nitrogen to ammonia, a biologically useful reduced form incorporated into amino acids and other vital compounds. The ability of fixing atmospheric nitrogen by the nitrogenase enzyme complex is present in restricted prokaryotes (diazotrophs). The other reduction pathways are assimilatory nitrate reduction and dissimilatory nitrate reduction both for conversion to ammonia, and denitrification. Denitrification is a respiration in which nitrate or nitrite is reduced as a terminal electron acceptor under low oxygen or anoxic conditions, producing gaseous nitrogen compounds (N2, NO and N2O) to the atmosphere. The two oxidation pathways are nitrification and anaerobic ammonium oxidation (anammox). Nitrification is the oxidation of ammonia (NH3) with oxygen into nitrite followed by the oxidation of nitrite into nitrate. The first step is performed by ammonia-oxidizing microorganisms (e.g., Nitrosomonas and Nitrosococcus) and the second step by nitrite-oxidizing microorganisms (e.g., Nitrobacter). Anammox is a biochemical process of oxidizing ammonium (NH4+) into dinitrogen gas (N2) using nitrite as an electron acceptor. It occurs in the anammoxosome, a membrane bound compartment inside the cytoplasm, of anammox bacteria (e.g., Planctomycetes).

Reactions
- Nitrite => Ammonia. Ammonia + 3 NAD+ + 2 H2O <=> Nitrite + 3 NADH + 3 H+ (R00787, EC 1.7.1.15). Catalysed by nitrite reductase (NADH) large subunit: nirB (AB0763_05405); nitrite reductase (NADH) small subunit: nirD (AB0763_05400).
- Ammonia => L-Glutamine. ATP + L-Glutamate + Ammonia <=> ADP + Orthophosphate + L-Glutamine (R00253, EC 6.3.1.2). Catalysed by glutamine synthetase: glnA (AB0763_00460).
- L-Glutamate <=> Ammonia. L-Glutamate + NADP+ + H2O <=> 2-Oxoglutarate + Ammonia + NADPH + H+ (R00248, EC 1.4.1.13). Catalysed by glutamate synthase (NADPH) large chain: gltB (AB0763_03580).
- L-Glutamine => L-Glutamate. 2 L-Glutamate + NADP+ <=> L-Glutamine + 2-Oxoglutarate + NADPH + H+ (R00114, EC 1.4.1.13). Catalysed by glutamate synthase (NADPH) large chain: gltB.
- CO2 => HCO3-. HCO3- + H+ <=> CO2 + H2O (R10092, EC 4.2.1.1). Catalysed by carbonic anhydrase: can (AB0763_11050).

Other genes on the map
- AB0763_13355: CmpA/NrtA family ABC transporter substrate-binding protein [K15576]
